One subsystem of KBase model GCF_000013325.1, a genome-scale metabolic model of Novosphingobium aromaticivorans DSM 12444: 19 reactions and 19 genes.
The model file names no subsystems; reactions are grouped by the subsystem or pathway that their identifiers have in BiGG, VMH, KEGG or MetaCyc, so a group may be only a fragment of its pathway.

reaction | equation | compartment | EC | gene rule | PMID
ATP:shikimate 3-phosphotransferase | ATP + Shikimate <=> ADP + H+ + 3-phosphoshikimate | cytosol | 2.7.1.71 | SARO_RS09515 | -
Phosphoenolpyruvate:3-phosphoshikimate 5-O-(1-carboxyvinyl)-transferase | Phosphoenolpyruvate + 3-phosphoshikimate <=> Phosphate + 5-O--1-Carboxyvinyl-3-phosphoshikimate | cytosol | 2.5.1.19 | SARO_RS06630 | -
5-O-(1-Carboxyvinyl)-3-phosphoshikimate phosphate-lyase (chorismate-forming) | 5-O--1-Carboxyvinyl-3-phosphoshikimate => Phosphate + Chorismate | cytosol | 4.2.3.5 | SARO_RS00045 | -
Chorismate pyruvate-lyase (amino-accepting) | L-Glutamine + Chorismate => Pyruvate + L-Glutamate + H+ + Anthranilate | cytosol | 4.1.3.27 | SARO_RS10170 and SARO_RS10165 | -
N-(5-Phospho-D-ribosyl)anthranilate:pyrophosphate phosphoribosyl-transferase | Anthranilate + PRPP => PPi + H+ + N-5-phosphoribosyl-anthranilate | cytosol | 2.4.2.18 | SARO_RS10175 | -
N-(5-Phospho-beta-D-ribosyl)anthranilate ketol-isomerase | N-5-phosphoribosyl-anthranilate <=> 1-(2-carboxyphenylamino)-1-deoxyribulose 5-phosphate | cytosol | 5.3.1.24 | SARO_RS06525 | -
1-(2-Carboxyphenylamino)-1-deoxy-D-ribulose-5-phosphate carboxy-lyase(cyclizing) | H+ + 1-(2-carboxyphenylamino)-1-deoxyribulose 5-phosphate => H2O + CO2 + Indoleglycerol phosphate | cytosol | 4.1.1.48 | SARO_RS10180 | -
(1S,2R)-1-C-(indol-3-yl)glycerol 3-phosphate D-glyceraldehyde-3-phosphate-lyase | Indoleglycerol phosphate <=> Glyceraldehyde3-phosphate + indol | cytosol | 4.1.2.8, 4.2.1.20 | SARO_RS06515 and SARO_RS06510 | -
L-serine hydro-lyase (adding indole; L-tryptophan-forming) | L-Serine + indol => H2O + L-Tryptophan | cytosol | 4.2.1.122, 4.2.1.20 | SARO_RS06515 and SARO_RS06510 | -
Chorismate pyruvatemutase | Chorismate => Prephenate | cytosol | 5.4.99.5 | SARO_RS11290 | -
Prephenate:NAD+ oxidoreductase(decarboxylating) | NAD + Prephenate => NADH + CO2 + p-hydroxyphenylpyruvate | cytosol | 1.3.1.12 | SARO_RS03475 | -
Prephenate:NADP+ oxidoreductase(decarboxylating) | NADP + Prephenate => NADPH + CO2 + p-hydroxyphenylpyruvate | cytosol | 1.3.1.13 | SARO_RS03475 | -
prephenate hydro-lyase (decarboxylating; phenylpyruvate-forming) | H+ + Prephenate => H2O + CO2 + Phenylpyruvate | cytosol | 4.2.1.51, 4.2.1.91 | SARO_RS02340 | -
L-arogenate:2-oxoglutarate aminotransferase | Oxaloacetate + Pretyrosine <=> L-Aspartate + Prephenate | cytosol | 2.6.1.57, 2.6.1.78 | SARO_RS03470 | -
chorismate pyruvate-lyase (amino-accepting; anthranilate-forming) | NH3 + Chorismate => H2O + Pyruvate + H+ + Anthranilate | cytosol | 4.1.3.27 | SARO_RS10170 and SARO_RS10165 | -
Shikimate:NADP+ 3-oxidoreductase | NADP + Shikimate <=> NADPH + H+ + 3-Dehydroshikimate | cytosol | 1.1.1.25, 1.1.1.282 | SARO_RS00575 or SARO_RS07970 | -
Phosphoenolpyruvate:D-erythrose-4-phosphate C-(1-carboxyvinyl)transferase (phosphate hydrolysing, 2-carboxy-2-oxoethyl-forming) | H2O + Phosphoenolpyruvate + D-Erythrose4-phosphate => Phosphate + DAHP | cytosol | 2.5.1.54, 4.1.2.15 | SARO_RS04950 | -
2-Dehydro-3-deoxy-D-arabino-heptonate 7-phosphate phosphate-lyase (cyclyzing) | DAHP => Phosphate + 5-Dehydroquinate | cytosol | 4.2.3.4 | SARO_RS09510 | -
3-Dehydroquinate hydro-lyase | 5-Dehydroquinate => H2O + 3-Dehydroshikimate | cytosol | 4.2.1.10 | SARO_RS10450 | -

Genes: SARO_RS06515, SARO_RS06510, SARO_RS09515, SARO_RS03475, SARO_RS09510, SARO_RS10170, SARO_RS10165, SARO_RS11290, SARO_RS00575, SARO_RS07970, SARO_RS02340, SARO_RS00045, SARO_RS03470, SARO_RS06525, SARO_RS10175, SARO_RS06630, SARO_RS10450, SARO_RS04950, SARO_RS10180

Subsystem: Phenylalanine, tyrosine and tryptophan biosynthesis